Path2Models BMID000000142592: Alanine, aspartate and glutamate metabolism
Organism: Leuconostoc carnosum (strain JB16)
18 reactions and 18 genes.
The model assigns no subsystems; reactions are grouped by the KEGG pathway of their KEGG reaction, so a group may be only a fragment of its pathway. Arrows are two-way because the pipeline did not curate directions.

1. 5-phosphoribosylamine:diphosphate phospho-alpha-D-ribosyltransferase (glutamate-amidating), EC 2.4.2.14
   H2O + L-glutamine zwitterion + 5-phosphoribosyl diphosphate <-> diphosphate(3-) + 5-phosphonato-D-ribosylaminium(1-) + L-glutamate  (intracellular)
   Genes: C270_04985

2. hydrogen-carbonate:L-glutamine amido-ligase (ADP-forming, carbamate-phosphorylating), EC 6.3.5.5
   H2O + 2 ATP + L-glutamine zwitterion + bicarbonate <-> 2 H(+) + carbamoyl phosphate(2-) + 2 ADP + L-glutamate + phosphate  (intracellular)
   Genes: C270_03110 or C270_03115 or C270_03460 or C270_03465

3. carbamoyl-phosphate:L-aspartate carbamoyltransferase, EC 2.1.3.2
   H(+) + N-carbamoyl-L-aspartate(2-) + phosphate <-> carbamoyl phosphate(2-) + L-aspartate(1-)  (intracellular)
   Genes: C270_03450

4. IMP:L-aspartate ligase (GDP-forming), EC 6.3.4.4
   H(+) + IMP(2-) + L-aspartate(1-) + GTP <-> 2 H(+) + GDP(2-) + N(6)-(1,2-dicarboxylatoethyl)-AMP(4-) + phosphate  (intracellular)
   Genes: C270_02305

5. N6-(1,2-dicarboxyethyl)AMP AMP-lyase (fumarate-forming), EC 4.3.2.2
   AMP + fumarate(2-) <-> N(6)-(1,2-dicarboxylatoethyl)-AMP(4-)  (intracellular)
   Genes: C270_04940

6. L-Asparagine amidohydrolase, EC 3.5.1.1, 3.5.1.38, 3.5.5.4
   NH4(+) + L-aspartate(1-) <-> L-asparagine zwitterion + H2O  (intracellular)
   Genes: C270_04480

7. L-aspartate:ammonia ligase (AMP-forming), EC 6.3.1.1, 6.3.5.4
   H(+) + diphosphate(3-) + AMP + L-asparagine zwitterion <-> NH4(+) + ATP + L-aspartate(1-)  (intracellular)
   Genes: C270_04480

8. L-Citrulline:L-aspartate ligase (AMP-forming), EC 6.3.4.5
   H(+) + diphosphate(3-) + AMP + (N(omega)-L-arginino)succinate(1-) <-> L-citrulline zwitterion + ATP + L-aspartate(1-)  (intracellular)
   Genes: C270_02790

9. L-Aspartate ammonia-lyase, EC 3.5.1.38, 4.3.1.1
   NH4(+) + fumarate(2-) <-> L-aspartate(1-)  (intracellular)
   Genes: C270_00470

10. L-aspartate:L-glutamine amido-ligase (AMP-forming), EC 6.3.5.4
   H2O + ATP + L-glutamine zwitterion + L-aspartate(1-) <-> H(+) + diphosphate(3-) + AMP + L-asparagine zwitterion + L-glutamate  (intracellular)
   Genes: C270_04480

11. 4-aminobutanoate:2-oxoglutarate aminotransferase, EC 2.6.1.19
   4-oxobutanoate + L-glutamate <-> 4-aminobutanoate + 2-oxoglutarate  (intracellular)
   Genes: C270_05710

12. 4-aminobutyrate transaminase (pyruvate dependent), EC 2.6.1.-, 2.6.1.96
   4-oxobutanoate + L-alanine zwitterion <-> 4-aminobutanoate + pyruvate  (intracellular)
   Genes: C270_05710

13. L-Glutamate:ammonia ligase (ADP-forming), EC 6.3.1.2
   H(+) + L-glutamine zwitterion + ADP + phosphate <-> NH4(+) + ATP + L-glutamate  (intracellular)
   Genes: C270_03055

14. L-glutamine:D-fructose-6-phosphate isomerase (deaminating), EC 2.6.1.16
   L-glutamine zwitterion + beta-D-fructofuranose 6-phosphate(2-) <-> 2-ammonio-2-deoxy-D-glucopyranose 6-phosphate(1-) + L-glutamate  (intracellular)
   Genes: C270_04885 or C270_06730 or C270_06820

15. L-Glutamine amidohydrolase, EC 1.4.1.13, 1.4.7.1, 3.5.1.2, 3.5.1.38, 4.3.3.6, 6.3.5.4, 6.3.5.5
   H2O + L-glutamine zwitterion <-> NH4(+) + L-glutamate  (intracellular)
   Genes: C270_03055

16. 2-(Nomega-L-arginino)succinate arginine-lyase (fumarate-forming), EC 4.3.2.1
   L-argininium(1+) + fumarate(2-) <-> (N(omega)-L-arginino)succinate(1-)  (intracellular)
   Genes: C270_02795

17. Succinate-semialdehyde:NAD+ oxidoreductase, EC 1.2.1.16, 1.2.1.24
   2 H(+) + NADH(2-) + succinate(2-) <-> 4-oxobutanoate + H2O + NAD(+)  (intracellular)
   Genes: C270_04335

18. Succinate-semialdehyde:NADP+ oxidoreductase, EC 1.2.1.16, 1.2.1.79
   2 H(+) + succinate(2-) + NADPH <-> 4-oxobutanoate + H2O + NADP(+)  (intracellular)
   Genes: C270_04335

Genes: C270_04985, C270_04940, C270_02305, C270_03110, C270_03115, C270_03460, C270_03465, C270_03450, C270_04480, C270_02790, C270_00470, C270_02795, C270_04335, C270_05710, C270_03055, C270_04885, C270_06730, C270_06820